Organism: Homo sapiens
Category: Metabolic

## Summary
A triglyceride (TG, triacylglycerol, TAG, or triacylglyceride) is an ester derived from glycerol and three fatty acids. Triglycerides are the main constituents of body fat in humans and other animals, as well as vegetable fat. They are also present in the blood to enable the bidirectional transference of adipose fat and blood glucose from the liver, and are a major component of human skin oils. (Wikipedia) De novo biosynthesis of triglycerides is also known as the phosphatidic acid pathway, and it is mainly associated with the liver and adipose tissue. All membrane-localized enzymes are coloured dark green in the image. First, dihydroxyacetone phosphate (or glycerone phosphate) from glycolysis is used by the cytosolic enzyme glycerol-3-phosphate dehydrogenase [NAD(+)] to synthesize sn-glycerol 3-phosphate. Second, the mitochondrial outer membrane enzyme glycerol-3-phosphate acyltransferase esterifies an acyl-group to the sn-1 position of sn-glycerol 3-phosphate to form 1-acyl-sn-glycerol 3-phosphate (lysophosphatidic acid or LPA). The next three steps are localized to the endoplasmic reticulum membrane. The enzyme 1-acyl-sn-glycerol-3-phosphate acyltransferase converts LPA into phosphatidic acid (1,2-diacyl-sn-glycerol 3-phosphate) by esterifying an acyl-group to the sn-2 position of the glycerol backbone. Next, magnesium-dependent phosphatidate phosphatase catalyzes the conversion of phosphatidic acid into diacylglycerol. Last, the enzyme diacylglycerol O-acyltransferase synthesizes triacylglycerol from diacylglycerol and a fatty acyl-CoA.

## Reactions
1. NADH + Dihydroxyacetone phosphate + Hydrogen Ion => NAD + Glycerol 3-phosphate; enzyme: Glycerol-3-phosphate dehydrogenase [NAD(+)], cytoplasmic (GPD1)
2. Tetradecanoyl-CoA + Glycerol 3-phosphate => Coenzyme A + LPA(14:0/0:0); enzyme: Glycerol-3-phosphate acyltransferase 1, mitochondrial (GPAM)
3. LPA(14:0/0:0) + cis-Vaccenoyl-CoA => Coenzyme A + PA(14:0/18:1(11Z)); enzyme: 1-acyl-sn-glycerol-3-phosphate acyltransferase alpha (AGPAT1)
4. Water + PA(14:0/18:1(11Z)) => DG(14:0/18:1(11Z)/0:0) + Phosphate; enzyme: Phosphatidate phosphatase LPIN1 (LPIN1)
5. DG(14:0/18:1(11Z)/0:0) + Erucoyl-CoA => Coenzyme A + TG(14:0/18:1(11Z)/22:1(13Z)); enzyme: Diacylglycerol O-acyltransferase 1 (DGAT1)

## Linked pathways
Glycolysis via Dihydroxyacetone phosphate

## Proteins
Glycerol-3-phosphate acyltransferase 1, mitochondrial (GPAM, Q9HCL2); Glycerol-3-phosphate dehydrogenase [NAD(+)], cytoplasmic (GPD1, P21695); 1-acyl-sn-glycerol-3-phosphate acyltransferase alpha (AGPAT1, Q99943); Diacylglycerol O-acyltransferase 1 (DGAT1, O75907); Phosphatidate phosphatase LPIN1 (LPIN1, Q14693)

## Metabolites
Coenzyme A; DG(14:0/18:1(11Z)/0:0); Dihydroxyacetone phosphate; Erucoyl-CoA; Glycerol 3-phosphate; Hydrogen Ion; LPA(14:0/0:0); NAD; NADH; PA(14:0/18:1(11Z)); Phosphate; TG(14:0/18:1(11Z)/22:1(13Z)); Tetradecanoyl-CoA; Water; cis-Vaccenoyl-CoA

## References
PMID 18238778, PMID 21873652, PMID 16214399, PMID 8944226, PMID 24549054, PMID 7772607, PMID 14702039, PMID 17974005

Pathway: De Novo Triacylglycerol Biosynthesis TG(14:0/18:1(11Z)/22:1(13Z)) (SMP0016450, PW017325)